Pathway: Carotenoid biosynthesis - Chlorobium phaeobacteroides DSM 266
KEGG pathway cph00906
Organism: Chlorobium phaeobacteroides DSM 266 (Prokaryotes > Bacteria > Chlorobiota > Chlorobium)
Projected from a reference pathway through KEGG orthologs, so not all of it need apply to this organism.
Class: Metabolism > Metabolism of terpenoids and polyketides

## Lycopene biosynthesis, geranylgeranyl-PP => lycopene (module M00097, partly present)
1. Geranylgeranyl diphosphate => Prephytoene diphosphate. 2 Geranylgeranyl diphosphate <=> Diphosphate + Prephytoene diphosphate (R02065, EC 2.5.1.32). Catalysed by 15-cis-phytoene synthase: Cpha266_1738.
2. Prephytoene diphosphate => 15-cis-Phytoene. Prephytoene diphosphate <=> Diphosphate + 15-cis-Phytoene (R04218, EC 2.5.1.32). Catalysed by 15-cis-phytoene synthase: Cpha266_1738.
3. 15-cis-Phytoene => 15,9'-dicis-Phytofluene. 15-cis-Phytoene + Plastoquinone <=> 15,9'-dicis-Phytofluene + Plastoquinol (R09653, EC 1.3.5.5). Catalysed by 15-cis-phytoene desaturase: Cpha266_1173.
4. 15,9'-dicis-Phytofluene => 9,15,9'-tricis-zeta-Carotene. 15,9'-dicis-Phytofluene + Plastoquinone <=> 9,15,9'-tricis-zeta-Carotene + Plastoquinol (R09654, EC 1.3.5.5). Catalysed by 15-cis-phytoene desaturase: Cpha266_1173.
5. 9,15,9'-tricis-zeta-Carotene => 9,9'-dicis-zeta-Carotene. Reaction R09655. No gene is listed for this step.
6. 9,9'-dicis-zeta-Carotene => 7,9,9'-tricis-Neurosporene. 9,9'-dicis-zeta-Carotene + Quinone <=> 7,9,9'-tricis-Neurosporene + Hydroquinone (R09656, EC 1.3.5.6). Catalysed by zeta-carotene desaturase: Cpha266_0830.
7. 7,9,9'-tricis-Neurosporene => 7,9,7',9'-tetracis-Lycopene. 7,9,9'-tricis-Neurosporene + Quinone <=> 7,9,7',9'-tetracis-Lycopene + Hydroquinone (R09658, EC 1.3.5.6). Catalysed by zeta-carotene desaturase: Cpha266_0830.
8. 7,9,7',9'-tetracis-Lycopene <=> Lycopene (R07512, EC 5.2.1.13). Catalysed by prolycopene isomerase: Cpha266_0874.
9. From the product of step 2: 15-cis-Phytoene => all-trans-Phytofluene. Reaction R09692. No gene is listed for this step.
10. all-trans-Phytofluene => all-trans-zeta-Carotene. all-trans-Phytofluene + Acceptor <=> all-trans-zeta-Carotene + Reduced acceptor (R04787, EC 1.3.5.5). Catalysed by 15-cis-phytoene desaturase: Cpha266_1173.
11. all-trans-zeta-Carotene => all-trans-Neurosporene. all-trans-zeta-Carotene + Reduced acceptor + Oxygen <=> all-trans-Neurosporene + 2 H2O + Acceptor (R04798, EC 1.3.5.6). Catalysed by zeta-carotene desaturase: Cpha266_0830.
12. all-trans-Neurosporene => Lycopene. all-trans-Neurosporene + Reduced acceptor + Oxygen <=> Lycopene + Acceptor + 2 H2O (R04800, EC 1.3.5.6). Catalysed by zeta-carotene desaturase: Cpha266_0830.

## Zeaxanthin biosynthesis, lycopene => beta-carotene => zeaxanthin (module M01045, partly present)
1. Lycopene <=> gamma-Carotene (R05341, EC 5.5.1.19). Catalysed by lycopene cyclase CruA: Cpha266_0192, Cpha266_0474.
2. gamma-Carotene <=> beta-Carotene (R03824, EC 5.5.1.19). Catalysed by lycopene cyclase CruA: Cpha266_0192, Cpha266_0474.
3. beta-Carotene => beta-Cryptoxanthin. Reaction R07558. No gene is listed for this step.
4. beta-Cryptoxanthin => Zeaxanthin. Reaction R07559. No gene is listed for this step.

## Further reactions
Lycopene => 1-Hydroxy-1,2-dihydrolycopene. Lycopene + H2O <=> 1-Hydroxy-1,2-dihydrolycopene (R07519, EC 4.2.1.131). Catalysed by carotenoid 1,2-hydratase: Cpha266_0428.
Anhydrorhodovibrin => Rhodovibrin. Anhydrorhodovibrin + H2O <=> Rhodovibrin (R07522, EC 4.2.1.131). Catalysed by carotenoid 1,2-hydratase: Cpha266_0428.
gamma-Carotene => 1'-Hydroxy-gamma-carotene. gamma-Carotene + H2O <=> 1'-Hydroxy-gamma-carotene (R07516, EC 4.2.1.131). Catalysed by carotenoid 1,2-hydratase: Cpha266_0428.
Prephytoene diphosphate => 15-cis-Phytoene. Prephytoene diphosphate <=> all-trans-Phytoene + Diphosphate (R07270, EC 2.5.1.32). Catalysed by 15-cis-phytoene synthase: Cpha266_1738.
15-cis-Phytoene => all-trans-Phytofluene. all-trans-Phytoene + Acceptor <=> all-trans-Phytofluene + Reduced acceptor (R04786, EC 1.3.5.5). Catalysed by 15-cis-phytoene desaturase: Cpha266_1173.
all-trans-Neurosporene => Chloroxanthin. all-trans-Neurosporene + H2O <=> Chloroxanthin (R07532, EC 4.2.1.131). Catalysed by carotenoid 1,2-hydratase: Cpha266_0428.
Spheroidene => Hydroxyspheroidene. Spheroidene + H2O <=> Hydroxyspheroidene (R07536, EC 4.2.1.131). Catalysed by carotenoid 1,2-hydratase: Cpha266_0428.
Spheroidenone => Hydroxyspheroidenone. Spheroidenone + H2O <=> Hydroxyspheroidenone (R07539, EC 4.2.1.131). Catalysed by carotenoid 1,2-hydratase: Cpha266_0428.
3,4-Dihydroanhydrorhodovibrin => 3',4'-Dihydrorhodovibrin. 3,4-Dihydroanhydrorhodovibrin + H2O <=> 3',4'-Dihydrorhodovibrin (R07528, EC 4.2.1.131). Catalysed by carotenoid 1,2-hydratase: Cpha266_0428.
gamma-Carotene => Chlorobactene. gamma-Carotene + 2 Acceptor <=> Chlorobactene + 2 Reduced acceptor (R07541, EC 1.3.99.39). Catalysed by carotenoid phi-ring synthase / carotenoid chi-ring synthase: Cpha266_0659.
Chlorobactene => Hydroxychlorobactene. Chlorobactene + H2O <=> Hydroxychlorobactene (R07543, EC 4.2.1.131). Catalysed by carotenoid 1,2-hydratase: Cpha266_0428.
Hydroxychlorobactene <=> Hydroxychlorobactene glucoside (R07544). Catalysed by chlorobactene glucosyltransferase: Cpha266_2356.
Hydroxychlorobactene glucoside <=> Hydroxychlorobactene glucoside ester (R07545). Catalysed by chlorobactene lauroyltransferase: Cpha266_1013.
1'-Hydroxy-gamma-carotene <=> 1'-Hydroxy-gamma-carotene glucoside (R07546). Catalysed by chlorobactene glucosyltransferase: Cpha266_2356.
1'-Hydroxy-gamma-carotene glucoside <=> 1'-Hydroxy-gamma-carotene glucoside ester (R07547). Catalysed by chlorobactene lauroyltransferase: Cpha266_1013.
beta-Carotene => beta-Isorenieratene. beta-Carotene + 2 Acceptor <=> beta-Isorenieratene + 2 Reduced acceptor (R07857, EC 1.3.99.39). Catalysed by carotenoid phi-ring synthase / carotenoid chi-ring synthase: Cpha266_0659.
beta-Isorenieratene => Isorenieratene. beta-Isorenieratene + 2 Acceptor <=> Isorenieratene + 2 Reduced acceptor (R07858, EC 1.3.99.39). Catalysed by carotenoid phi-ring synthase / carotenoid chi-ring synthase: Cpha266_0659.
